A KEGG organism pathway
Organism: Sulfitobacter pontiacus (Prokaryotes > Bacteria > Alphaproteobacteria > Sulfitobacter)
Derived from the reference map by orthology, which does not show that the pathway is active here.
Only part of this genome's gene assignments is listed here.

## Reaction sequence 1
1) Acetyl-CoA <=> Acetoacetyl-CoA. 2 Acetyl-CoA <=> CoA + Acetoacetyl-CoA (R00238, EC 2.3.1.9). Catalysed by acetyl-CoA C-acetyltransferase: G6548_00795, G6548_12955, G6548_13355, G6548_15085, G6548_15460, G6548_16160, G6548_16180, G6548_17290.
2) Acetoacetyl-CoA <=> (R)-3-Hydroxybutanoyl-CoA. (R)-3-Hydroxybutanoyl-CoA + NADP+ <=> Acetoacetyl-CoA + NADPH + H+ (R01977, EC 1.1.1.36). Catalysed by acetoacetyl-CoA reductase: phbB (G6548_13360).
3) (R)-3-Hydroxybutanoyl-CoA <=> Crotonoyl-CoA. (R)-3-Hydroxybutanoyl-CoA <=> Crotonoyl-CoA + H2O (R03027, EC 4.2.1.55). Catalysed by 3-hydroxybutyryl-CoA dehydratase: G6548_13215.
4) Crotonoyl-CoA => (2S)-Ethylmalonyl-CoA. (2S)-Ethylmalonyl-CoA + NADP+ <=> Crotonoyl-CoA + CO2 + NADPH + H+ (R09291, EC 1.3.1.85). Catalysed by crotonyl-CoA carboxylase/reductase: ccrA (G6548_04225).
5) (2S)-Ethylmalonyl-CoA <=> (2R)-Ethylmalonyl-CoA (R09979, EC 5.1.99.1). Catalysed by methylmalonyl-CoA/ethylmalonyl-CoA epimerase: mce (G6548_03520).
6) (2R)-Ethylmalonyl-CoA <=> (2S)-Methylsuccinyl-CoA (R09292, EC 5.4.99.63). Catalysed by ethylmalonyl-CoA mutase: G6548_04215.
7) (2S)-Methylsuccinyl-CoA => 2-Methylfumaryl-CoA. (2S)-Methylsuccinyl-CoA + Electron-transferring flavoprotein <=> 2-Methylfumaryl-CoA + Reduced electron-transferring flavoprotein (R09293, EC 1.3.8.12). Catalysed by (2S)-methylsuccinyl-CoA dehydrogenase: G6548_14190.
8) 2-Methylfumaryl-CoA <=> L-erythro-3-Methylmalyl-CoA. L-erythro-3-Methylmalyl-CoA <=> 2-Methylfumaryl-CoA + H2O (R05076, EC 4.2.1.148). Catalysed by 2-methylfumaryl-CoA hydratase: G6548_04130.
9) L-erythro-3-Methylmalyl-CoA <=> Propanoyl-CoA + Glyoxylate. Propanoyl-CoA + Glyoxylate <=> L-erythro-3-Methylmalyl-CoA (R00934, EC 4.1.3.24). Catalysed by malyl-CoA/(S)-citramalyl-CoA lyase: G6548_03345.
10) Glyoxylate <=> L-Malyl-CoA. L-Malyl-CoA <=> Acetyl-CoA + Glyoxylate (R00473, EC 4.1.3.24). Catalysed by malyl-CoA/(S)-citramalyl-CoA lyase: G6548_03345.
11) L-Malyl-CoA => (S)-Malate. L-Malyl-CoA + H2O <=> (S)-Malate + CoA (R10612, EC 3.1.2.30). Catalysed by (3S)-malyl-CoA thioesterase: G6548_04145.
12) From the product of step 9: Propanoyl-CoA => (S)-Methylmalonyl-CoA. ATP + Propanoyl-CoA + HCO3- <=> ADP + Orthophosphate + (S)-Methylmalonyl-CoA (R01859, EC 6.4.1.3). Catalysed by propionyl-CoA carboxylase alpha subunit: G6548_06635; propionyl-CoA carboxylase beta subunit: G6548_06610.
13) (S)-Methylmalonyl-CoA => (R)-Methylmalonyl-CoA. (R)-Methylmalonyl-CoA <=> (S)-Methylmalonyl-CoA (R02765, EC 5.1.99.1). Catalysed by methylmalonyl-CoA/ethylmalonyl-CoA epimerase: mce.
14) (R)-Methylmalonyl-CoA <=> Succinyl-CoA (R00833, EC 5.4.99.2). Catalysed by methylmalonyl-CoA mutase: scpA (G6548_06650).

## Reaction sequence 2
1) beta-D-Glucose 6-phosphate => D-Glucono-1,5-lactone 6-phosphate. beta-D-Glucose 6-phosphate + NADP+ <=> D-Glucono-1,5-lactone 6-phosphate + NADPH + H+ (R02736, EC 1.1.1.363, 1.1.1.49). Catalysed by glucose-6-phosphate 1-dehydrogenase: zwf (G6548_10425). Alternatively: beta-D-Glucose 6-phosphate + NAD+ <=> D-Glucono-1,5-lactone 6-phosphate + NADH + H+ (R10907, EC 1.1.1.363). Catalysed by glucose-6-phosphate 1-dehydrogenase: zwf.
2) D-Glucono-1,5-lactone 6-phosphate => 6-Phospho-D-gluconate. D-Glucono-1,5-lactone 6-phosphate + H2O <=> 6-Phospho-D-gluconate (R02035, EC 3.1.1.31). Catalysed by 6-phosphogluconolactonase: pgl (G6548_10420).
3) 6-Phospho-D-gluconate => D-Ribulose 5-phosphate. 6-Phospho-D-gluconate + NADP+ <=> D-Ribulose 5-phosphate + CO2 + NADPH + H+ (R01528, EC 1.1.1.44). Catalysed by 6-phosphogluconate dehydrogenase: gndA (G6548_04740). Alternatively: 6-Phospho-D-gluconate + NAD+ <=> D-Ribulose 5-phosphate + CO2 + NADH + H+ (R10221, EC 1.1.1.343). Catalysed by 6-phosphogluconate dehydrogenase: gndA.
4) D-Ribulose 5-phosphate <=> D-Xylulose 5-phosphate (R01529, EC 5.1.3.1). Catalysed by ribulose-phosphate 3-epimerase: G6548_05465.
5) From the product of step 3: D-Ribulose 5-phosphate <=> D-Ribose 5-phosphate. D-Ribose 5-phosphate <=> D-Ribulose 5-phosphate (R01056, EC 5.3.1.6). Catalysed by ribose 5-phosphate isomerase A: rpiA (G6548_07220).
6) D-Ribose 5-phosphate + D-Xylulose 5-phosphate <=> Sedoheptulose 7-phosphate + D-Glyceraldehyde 3-phosphate. Sedoheptulose 7-phosphate + D-Glyceraldehyde 3-phosphate <=> D-Ribose 5-phosphate + D-Xylulose 5-phosphate (R01641, EC 2.2.1.1). Catalysed by transketolase: tkt (G6548_08380).
7) Sedoheptulose 7-phosphate + D-Glyceraldehyde 3-phosphate <=> D-Erythrose 4-phosphate + D-Fructose 6-phosphate (R08575, EC 2.2.1.2). Catalysed by transaldolase: fsa (G6548_04440).
8) D-Erythrose 4-phosphate + D-Xylulose 5-phosphate <=> D-Fructose 6-phosphate + D-Glyceraldehyde 3-phosphate. D-Fructose 6-phosphate + D-Glyceraldehyde 3-phosphate <=> D-Erythrose 4-phosphate + D-Xylulose 5-phosphate (R01067, EC 2.2.1.1). Catalysed by transketolase: tkt.
9) D-Fructose 6-phosphate <=> alpha-D-Glucose 6-phosphate. alpha-D-Glucose 6-phosphate <=> D-Fructose 6-phosphate (R13199, EC 5.3.1.9). Catalysed by glucose-6-phosphate isomerase: pgi (G6548_10415).
10) alpha-D-Glucose 6-phosphate <=> beta-D-Glucose 6-phosphate (R02739, EC 5.3.1.9). Catalysed by glucose-6-phosphate isomerase: pgi.

## Reaction sequence 3
1) Acetyl-CoA + Oxaloacetate <=> Citrate. Citrate + CoA <=> Acetyl-CoA + H2O + Oxaloacetate (R00351, EC 2.3.3.1). Catalysed by citrate synthase: gltA (G6548_10855).
2) Citrate => Isocitrate. Citrate <=> cis-Aconitate + H2O (R01325, EC 4.2.1.3). Catalysed by aconitate hydratase: acnA (G6548_11920). Then: Isocitrate <=> cis-Aconitate + H2O (R01900, EC 4.2.1.3). Catalysed by aconitate hydratase: acnA. Alternatively: Citrate <=> Isocitrate (R01324, EC 4.2.1.3). Catalysed by aconitate hydratase: acnA.
3) Isocitrate => 2-Oxoglutarate. Isocitrate + NADP+ <=> Oxalosuccinate + NADPH + H+ (R01899, EC 1.1.1.42). Catalysed by isocitrate dehydrogenase: G6548_08825, G6548_14600. Then: Oxalosuccinate <=> 2-Oxoglutarate + CO2 (R00268, EC 1.1.1.42). Catalysed by isocitrate dehydrogenase: G6548_08825, G6548_14600. Alternatively: Isocitrate + NADP+ <=> 2-Oxoglutarate + CO2 + NADPH + H+ (R00267, EC 1.1.1.42). Catalysed by isocitrate dehydrogenase: G6548_08825, G6548_14600.
4) 2-Oxoglutarate + Enzyme N6-(lipoyl)lysine => [Dihydrolipoyllysine-residue succinyltransferase] S-succinyldihydrolipoyllysine. 2-Oxoglutarate + Thiamin diphosphate <=> 3-Carboxy-1-hydroxypropyl-ThPP + CO2 (R00621, EC 1.2.4.2). Catalysed by 2-oxoglutarate dehydrogenase E1 component: G6548_04105. Then: 3-Carboxy-1-hydroxypropyl-ThPP + Enzyme N6-(lipoyl)lysine <=> [Dihydrolipoyllysine-residue succinyltransferase] S-succinyldihydrolipoyllysine + Thiamin diphosphate (R03316, EC 1.2.4.2). Catalysed by 2-oxoglutarate dehydrogenase E1 component: G6548_04105. Alternatively: 2-Oxoglutarate + Enzyme N6-(lipoyl)lysine <=> [Dihydrolipoyllysine-residue succinyltransferase] S-succinyldihydrolipoyllysine + CO2 (R01700, EC 1.2.4.2). Catalysed by 2-oxoglutarate dehydrogenase E1 component: G6548_04105.
5) [Dihydrolipoyllysine-residue succinyltransferase] S-succinyldihydrolipoyllysine => Succinyl-CoA + Enzyme N6-(dihydrolipoyl)lysine. Succinyl-CoA + Enzyme N6-(dihydrolipoyl)lysine <=> CoA + [Dihydrolipoyllysine-residue succinyltransferase] S-succinyldihydrolipoyllysine (R02570, EC 2.3.1.61). Catalysed by 2-oxoglutarate dehydrogenase E2 component (dihydrolipoamide succinyltransferase): odhB (G6548_04100).
6) Enzyme N6-(dihydrolipoyl)lysine => Enzyme N6-(lipoyl)lysine. Enzyme N6-(dihydrolipoyl)lysine + NAD+ <=> Enzyme N6-(lipoyl)lysine + NADH + H+ (R07618, EC 1.8.1.4). Catalysed by dihydrolipoyl dehydrogenase: lpdA (G6548_04085), lpdA (G6548_08305).
7) Succinyl-CoA <=> Succinate. ATP + Succinate + CoA <=> ADP + Orthophosphate + Succinyl-CoA (R00405, EC 6.2.1.5). Catalysed by succinyl-CoA synthetase alpha subunit: sucD (G6548_04110); succinyl-CoA synthetase beta subunit: sucC (G6548_04125).
8) Succinate <=> Fumarate. Quinone + Succinate <=> Hydroquinone + Fumarate (R02164, EC 1.3.5.1). Catalysed by succinate dehydrogenase flavoprotein subunit: G6548_04175; succinate dehydrogenase iron-sulfur subunit: G6548_04190; succinate dehydrogenase cytochrome b subunit: sdhC (G6548_04165); succinate dehydrogenase membrane anchor subunit: sdhD (G6548_04170).
9) Fumarate <=> (S)-Malate. (S)-Malate <=> Fumarate + H2O (R01082, EC 4.2.1.2). Catalysed by fumarate hydratase, class II: fumC (G6548_10220).
10) (S)-Malate <=> Oxaloacetate. (S)-Malate + NAD+ <=> Oxaloacetate + NADH + H+ (R00342, EC 1.1.1.37). Catalysed by malate dehydrogenase: mdh (G6548_04160).

## Reaction sequence 4
1) Glycerone phosphate <=> D-Glyceraldehyde 3-phosphate. D-Glyceraldehyde 3-phosphate <=> Glycerone phosphate (R01015, EC 5.3.1.1). Catalysed by triosephosphate isomerase (TIM): G6548_08520.
2) D-Glyceraldehyde 3-phosphate <=> 3-Phospho-D-glyceroyl phosphate. D-Glyceraldehyde 3-phosphate + Orthophosphate + NAD+ <=> 3-Phospho-D-glyceroyl phosphate + NADH + H+ (R01061, EC 1.2.1.12). Catalysed by glyceraldehyde 3-phosphate dehydrogenase (phosphorylating): gap (G6548_08355), gap (G6548_08365).
3) 3-Phospho-D-glyceroyl phosphate <=> 3-Phospho-D-glycerate. ATP + 3-Phospho-D-glycerate <=> ADP + 3-Phospho-D-glyceroyl phosphate (R01512, EC 2.7.2.3). Catalysed by phosphoglycerate kinase: G6548_08250.
4) 3-Phospho-D-glycerate <=> 2-Phospho-D-glycerate. 2-Phospho-D-glycerate <=> 3-Phospho-D-glycerate (R01518, EC 5.4.2.12). Catalysed by 2,3-bisphosphoglycerate-independent phosphoglycerate mutase: G6548_01215.
5) 2-Phospho-D-glycerate <=> Phosphoenolpyruvate. 2-Phospho-D-glycerate <=> Phosphoenolpyruvate + H2O (R00658, EC 4.2.1.11). Catalysed by enolase 1/2/3: eno (G6548_10550).
6) Phosphoenolpyruvate => Pyruvate. ATP + Pyruvate <=> ADP + Phosphoenolpyruvate (R00200, EC 2.7.1.40). Catalysed by pyruvate kinase: pyk (G6548_03370).

## Reaction sequence 5
1) beta-D-Glucose 6-phosphate => D-Glucono-1,5-lactone 6-phosphate. Reaction R02736 (zwf), as in step 1 of reaction sequence 2.
2) D-Glucono-1,5-lactone 6-phosphate => 6-Phospho-D-gluconate. Reaction R02035 (pgl), as in step 2 of reaction sequence 2.
3) 6-Phospho-D-gluconate => 2-Dehydro-3-deoxy-6-phospho-D-gluconate. 6-Phospho-D-gluconate <=> 2-Dehydro-3-deoxy-6-phospho-D-gluconate + H2O (R02036, EC 4.2.1.12). Catalysed by phosphogluconate dehydratase: G6548_04010.
4) 2-Dehydro-3-deoxy-6-phospho-D-gluconate <=> D-Glyceraldehyde 3-phosphate + Pyruvate (R05605, EC 4.1.2.14). Catalysed by 2-dehydro-3-deoxyphosphogluconate aldolase / (4S)-4-hydroxy-2-oxoglutarate aldolase: eda (G6548_04015).

## Reaction sequence 6
1) Glycine + Lipoylprotein <=> [Protein]-S8-aminomethyldihydrolipoyllysine + CO2 (R03425, EC 1.4.4.2). Catalysed by glycine cleavage system P protein (glycine dehydrogenase): gcvP (G6548_03785).
2) [Protein]-S8-aminomethyldihydrolipoyllysine + Tetrahydrofolate <=> Dihydrolipoylprotein + 5,10-Methylenetetrahydrofolate + Ammonia (R04125, EC 2.1.2.10). Catalysed by glycine cleavage system T protein (aminomethyltransferase): gcvT (G6548_03775).
3) Dihydrolipoylprotein => Lipoylprotein. Dihydrolipoylprotein + NAD+ <=> Lipoylprotein + NADH + H+ (R03815, EC 1.8.1.4). Catalysed by dihydrolipoyl dehydrogenase: lpdA.
4) From the substrate of step 2: Glycine + Tetrahydrofolate => Ammonia + 5,10-Methylenetetrahydrofolate. Glycine + Tetrahydrofolate + NAD+ <=> 5,10-Methylenetetrahydrofolate + Ammonia + CO2 + NADH + H+ (R01221, EC 1.4.1.27). Catalysed by glycine cleavage system P protein (glycine dehydrogenase): gcvP; dihydrolipoyl dehydrogenase: lpdA; glycine cleavage system T protein (aminomethyltransferase): gcvT; glycine cleavage system H protein: gcvH (G6548_03780).

## Reaction sequence 7
1) 3-Phospho-D-glycerate => 3-Phosphonooxypyruvate. 3-Phospho-D-glycerate + NAD+ <=> 3-Phosphonooxypyruvate + NADH + H+ (R01513, EC 1.1.1.95). Catalysed by D-3-phosphoglycerate dehydrogenase / 2-oxoglutarate reductase: G6548_05050, G6548_14745.
2) 3-Phosphonooxypyruvate => O-Phospho-L-serine. O-Phospho-L-serine + 2-Oxoglutarate <=> 3-Phosphonooxypyruvate + L-Glutamate (R04173, EC 2.6.1.52). Catalysed by phosphoserine aminotransferase: G6548_14740.
3) O-Phospho-L-serine => L-Serine. O-Phospho-L-serine + H2O <=> L-Serine + Orthophosphate (R00582, EC 3.1.3.3). Catalysed by phosphoserine phosphatase: serB (G6548_01465).

## Reaction sequence 8
1) L-Serine => O-Acetyl-L-serine. L-Serine + Acetyl-CoA <=> O-Acetyl-L-serine + CoA (R00586, EC 2.3.1.30). Catalysed by serine O-acetyltransferase: cysE (G6548_08225).
2) O-Acetyl-L-serine + Hydrogen sulfide => L-Cysteine. O-Acetyl-L-serine + Hydrogen sulfide <=> L-Cysteine + Acetate (R00897, EC 2.5.1.47). Catalysed by cysteine synthase: G6548_10165.

## Reaction sequence 9
1) (S)-Malate <=> Pyruvate + CO2. (S)-Malate + NADP+ <=> Pyruvate + CO2 + NADPH + H+ (R00216, EC 1.1.1.40). Catalysed by malate dehydrogenase (oxaloacetate-decarboxylating)(NADP+): G6548_02140, G6548_13015.
2) Pyruvate => Phosphoenolpyruvate. ATP + Pyruvate + Orthophosphate <=> AMP + Phosphoenolpyruvate + Diphosphate (R00206, EC 2.7.9.1). Catalysed by pyruvate, orthophosphate dikinase: G6548_11755.

## Reaction sequence 10 (genes listed for only part of it)
1) Acetyl-CoA => Malonyl-CoA. ATP + Acetyl-CoA + HCO3- <=> ADP + Orthophosphate + Malonyl-CoA (R00742, EC 6.4.1.2). Catalysed by acetyl-CoA carboxylase, biotin carboxylase subunit: accC (G6548_07985); acetyl-CoA carboxylase carboxyl transferase subunit alpha: G6548_03335; acetyl-CoA carboxylase carboxyl transferase subunit beta: G6548_01160; acetyl-CoA carboxylase biotin carboxyl carrier protein: accB (G6548_07990).
2) Malonyl-CoA => 3-Oxopropanoate. Reaction R00740.
3) 3-Oxopropanoate => 3-Hydroxypropanoate. Reaction R09289.
4) 3-Hydroxypropanoate => 3-Hydroxypropionyl-CoA. Reaction R09286.
5) 3-Hydroxypropionyl-CoA => Propenoyl-CoA. 3-Hydroxypropionyl-CoA <=> Propenoyl-CoA + H2O (R03045, EC 4.2.1.17). Catalysed by 3-hydroxyacyl-CoA dehydrogenase / enoyl-CoA hydratase / 3-hydroxybutyryl-CoA epimerase: G6548_12965.
6) Propenoyl-CoA => Propanoyl-CoA. Reaction R00919.
7) Propanoyl-CoA => (S)-Methylmalonyl-CoA. Reaction R01859 (G6548_06635, G6548_06610), as in step 12 of reaction sequence 1.
8) (S)-Methylmalonyl-CoA => (R)-Methylmalonyl-CoA. Reaction R02765 (mce), as in step 13 of reaction sequence 1.
9) (R)-Methylmalonyl-CoA => Succinyl-CoA. Reaction R00833 (scpA), as in step 14 of reaction sequence 1.
10) Succinyl-CoA <=> Succinate. Reaction R00406.
11) Succinate <=> Fumarate. Reaction R02164 (G6548_04175, G6548_04190, sdhC, sdhD), as in step 8 of reaction sequence 3.
12) Fumarate <=> (S)-Malate. Reaction R01082 (fumC), as in step 9 of reaction sequence 3.
13) (S)-Malate <=> L-Malyl-CoA. Reaction R00406.
14) L-Malyl-CoA <=> Acetyl-CoA + Glyoxylate. Reaction R00473 (G6548_03345), as in step 10 of reaction sequence 1.
15) From the product of step 6: Propanoyl-CoA <=> L-erythro-3-Methylmalyl-CoA. Reaction R00934 (G6548_03345), as in step 9 of reaction sequence 1.
16) L-erythro-3-Methylmalyl-CoA <=> 2-Methylfumaryl-CoA. Reaction R05076 (G6548_04130), as in step 8 of reaction sequence 1.
17) 2-Methylfumaryl-CoA => 3-Methylfumaryl-CoA. Reaction R09283.
18) 3-Methylfumaryl-CoA => (3S)-Citramalyl-CoA. Reaction R09282.
19) (3S)-Citramalyl-CoA <=> Acetyl-CoA + Pyruvate (R00237, EC 4.1.3.25). Catalysed by malyl-CoA/(S)-citramalyl-CoA lyase: G6548_03345.

## Reaction sequence 11 (genes listed for only part of it)
1) CO2 + D-Ribulose 1,5-bisphosphate => 3-Phospho-D-glycerate. Reaction R00024.
2) 3-Phospho-D-glycerate <=> 3-Phospho-D-glyceroyl phosphate. Reaction R01512 (G6548_08250), as in step 3 of reaction sequence 4.
3) 3-Phospho-D-glyceroyl phosphate <=> D-Glyceraldehyde 3-phosphate. Reaction R01061 (gap), as in step 2 of reaction sequence 4.
4) D-Glyceraldehyde 3-phosphate <=> Glycerone phosphate. Reaction R01015 (G6548_08520), as in step 1 of reaction sequence 4.
5) D-Glyceraldehyde 3-phosphate + Glycerone phosphate <=> D-Fructose 1,6-bisphosphate. D-Fructose 1,6-bisphosphate <=> Glycerone phosphate + D-Glyceraldehyde 3-phosphate (R01068, EC 4.1.2.13). Catalysed by fructose-bisphosphate aldolase, class I: G6548_10240.
6) D-Fructose 1,6-bisphosphate => D-Fructose 6-phosphate. D-Fructose 1,6-bisphosphate + H2O <=> D-Fructose 6-phosphate + Orthophosphate (R00762, EC 3.1.3.11). Catalysed by fructose-1,6-bisphosphatase I: G6548_07330.
7) D-Fructose 6-phosphate + D-Glyceraldehyde 3-phosphate <=> D-Erythrose 4-phosphate + D-Xylulose 5-phosphate. Reaction R01067 (tkt), as in step 8 of reaction sequence 2.
8) D-Erythrose 4-phosphate + Glycerone phosphate => Sedoheptulose 1,7-bisphosphate. Sedoheptulose 1,7-bisphosphate <=> Glycerone phosphate + D-Erythrose 4-phosphate (R01829, EC 4.1.2.13). Catalysed by fructose-bisphosphate aldolase, class I: G6548_10240.
9) From the product of step 7: D-Erythrose 4-phosphate + D-Fructose 6-phosphate <=> Sedoheptulose 7-phosphate + D-Glyceraldehyde 3-phosphate. Reaction R08575 (fsa), as in step 7 of reaction sequence 2.
10) From the product of step 8: Sedoheptulose 1,7-bisphosphate => Sedoheptulose 7-phosphate. Reaction R01845.
11) Sedoheptulose 7-phosphate + D-Glyceraldehyde 3-phosphate <=> D-Ribose 5-phosphate + D-Xylulose 5-phosphate. Reaction R01641 (tkt), as in step 6 of reaction sequence 2.
12) D-Ribose 5-phosphate <=> D-Ribulose 5-phosphate. Reaction R01056 (rpiA), as in step 5 of reaction sequence 2.
13) From the product of step 11: D-Xylulose 5-phosphate <=> D-Ribulose 5-phosphate. Reaction R01529 (G6548_05465), as in step 4 of reaction sequence 2.
14) D-Ribulose 5-phosphate => D-Ribulose 1,5-bisphosphate. Reaction R01523.

## Reaction sequence 12 (genes listed for only part of it)
1) Glycine => L-Serine. 5,10-Methylenetetrahydrofolate + Glycine + H2O <=> Tetrahydrofolate + L-Serine (R00945, EC 2.1.2.1). Catalysed by glycine hydroxymethyltransferase: G6548_13040.
2) L-Serine => Hydroxypyruvate. L-Serine + Glyoxylate <=> Hydroxypyruvate + Glycine (R00588, EC 2.6.1.45). Catalysed by alanine-glyoxylate transaminase / serine-glyoxylate transaminase / serine-pyruvate transaminase: G6548_12450.
3) Hydroxypyruvate => D-Glycerate. Reaction R01388.
4) D-Glycerate => 2-Phospho-D-glycerate. D-Glycerate + ATP <=> 2-Phospho-D-glycerate + ADP (R08572, EC 2.7.1.165). Catalysed by glycerate 2-kinase: G6548_15450.
5) 2-Phospho-D-glycerate <=> Phosphoenolpyruvate. Reaction R00658 (eno), as in step 5 of reaction sequence 4.
6) Phosphoenolpyruvate => Oxaloacetate. Reaction R00345.
7) Oxaloacetate <=> (S)-Malate. Reaction R00342 (mdh), as in step 10 of reaction sequence 3.
8) (S)-Malate => L-Malyl-CoA. Reaction R01256.
9) L-Malyl-CoA <=> Glyoxylate. Reaction R00473 (G6548_03345), as in step 10 of reaction sequence 1.
10) Glyoxylate => Glycine. Reaction R00588 (G6548_12450), as in step 2 of reaction sequence 12.

## Reaction sequence 13 (genes listed for only part of it)
1) D-Ribulose 1,5-bisphosphate => 2-Phosphoglycolate + 3-Phospho-D-glycerate. Reaction R03140.
2) 2-Phosphoglycolate => Glycolate. Reaction R01334.
3) Glycolate + Oxygen => Glyoxylate + Hydrogen peroxide. Reaction R00475.
4) Hydrogen peroxide => Oxygen. 2 Hydrogen peroxide <=> Oxygen + 2 H2O (R00009, EC 1.11.1.6). Catalysed by catalase: G6548_07140.
5) From the product of step 3: Glyoxylate + L-Glutamate => 2-Oxoglutarate + Glycine. Glycine + 2-Oxoglutarate <=> Glyoxylate + L-Glutamate (R00372, EC 2.6.1.44). Catalysed by alanine-glyoxylate transaminase / serine-glyoxylate transaminase / serine-pyruvate transaminase: G6548_12450.
- Alternative to step 5: Glyoxylate => Glycine. L-Alanine + Glyoxylate <=> Pyruvate + Glycine (R00369, EC 2.6.1.44). Catalysed by alanine-glyoxylate transaminase / serine-glyoxylate transaminase / serine-pyruvate transaminase: G6548_12450.
6) Glycine => L-Serine. Reaction R00945 (G6548_13040), as in step 1 of reaction sequence 12.
7) L-Serine + Glyoxylate => Hydroxypyruvate + Glycine. Reaction R00588 (G6548_12450), as in step 2 of reaction sequence 12.
8) Hydroxypyruvate => D-Glycerate. Reaction R01388 or R01392.
9) D-Glycerate => 3-Phospho-D-glycerate. Reaction R01514.
10) From the product of step 7: Glycine => Ammonia. Reaction R01221 (gcvP, lpdA, gcvT, gcvH), as in step 4 of reaction sequence 6.

## Further reactions
- Crotonoyl-CoA <=> (S)-3-Hydroxybutanoyl-CoA. (S)-3-Hydroxybutanoyl-CoA <=> Crotonoyl-CoA + H2O (R03026, EC 4.2.1.150, 4.2.1.17). Catalysed by short-chain-enoyl-CoA hydratase: G6548_14780; 3-hydroxyacyl-CoA dehydrogenase / enoyl-CoA hydratase / 3-hydroxybutyryl-CoA epimerase: G6548_12965.
- (S)-3-Hydroxybutanoyl-CoA <=> Acetoacetyl-CoA. (S)-3-Hydroxybutanoyl-CoA + NAD+ <=> Acetoacetyl-CoA + NADH + H+ (R01975, EC 1.1.1.35). Catalysed by 3-hydroxyacyl-CoA dehydrogenase / enoyl-CoA hydratase / 3-hydroxybutyryl-CoA epimerase: G6548_12965; 3-hydroxyacyl-CoA dehydrogenase: G6548_05435, G6548_15175.
- Pyruvate => Oxaloacetate. ATP + Pyruvate + HCO3- <=> ADP + Orthophosphate + Oxaloacetate (R00344, EC 6.4.1.1). Catalysed by pyruvate carboxylase: G6548_11665.
- Acetate => Acetyl-CoA. ATP + Acetate + CoA <=> AMP + Diphosphate + Acetyl-CoA (R00235, EC 6.2.1.1). Catalysed by acetyl-CoA synthetase: G6548_11240, acs (G6548_11895).
- Formate + Tetrahydrofolate => 10-Formyltetrahydrofolate. Tetrahydrofolate + Formate + ATP <=> ADP + Orthophosphate + 10-Formyltetrahydrofolate (R00943, EC 6.3.4.3). Catalysed by formate--tetrahydrofolate ligase: G6548_04540.
- 10-Formyltetrahydrofolate => 5,10-Methenyltetrahydrofolate. 5,10-Methenyltetrahydrofolate + H2O <=> 10-Formyltetrahydrofolate + H+ (R01655, EC 3.5.4.9). Catalysed by methylenetetrahydrofolate dehydrogenase (NADP+) / methenyltetrahydrofolate cyclohydrolase: folD (G6548_04545).
- 5,10-Methenyltetrahydrofolate => 5,10-Methylenetetrahydrofolate. 5,10-Methylenetetrahydrofolate + NADP+ <=> 5,10-Methenyltetrahydrofolate + NADPH (R01220, EC 1.5.1.5). Catalysed by methylenetetrahydrofolate dehydrogenase (NADP+) / methenyltetrahydrofolate cyclohydrolase: folD.
- 5,10-Methylenetetrahydrofolate => 5-Methyltetrahydrofolate. 5-Methyltetrahydrofolate + NAD+ <=> 5,10-Methylenetetrahydrofolate + NADH + H+ (R07168, EC 1.5.1.54). Catalysed by methylenetetrahydrofolate reductase (NADH): G6548_08910, metF (G6548_12415).
- 3-Oxopropanoate => Acetyl-CoA. 3-Oxopropanoate + CoA + NAD+ <=> Acetyl-CoA + CO2 + NADH + H+ (R00705, EC 1.2.1.18, 1.2.1.27). Catalysed by malonate-semialdehyde dehydrogenase (acetylating) / methylmalonate-semialdehyde dehydrogenase: G6548_08335.
- 3-Oxopropanoate => Acetyl-CoA. 3-Oxopropanoate + CoA + NADP+ <=> Acetyl-CoA + CO2 + NADPH + H+ (R00706, EC 1.2.1.18). Catalysed by malonate-semialdehyde dehydrogenase (acetylating) / methylmalonate-semialdehyde dehydrogenase: G6548_08335.
- Trimethylamine => 2-(Methylthio)ethanesulfonate. Trimethylamine + Coenzyme M <=> 2-(Methylthio)ethanesulfonate + Dimethylamine (R09124, EC 2.1.1.250). Catalysed by trimethylamine---corrinoid protein Co-methyltransferase: G6548_09500.
- 2-Dehydro-3-deoxy-D-gluconate => 2-Dehydro-3-deoxy-6-phospho-D-gluconate. ATP + 2-Dehydro-3-deoxy-D-gluconate <=> ADP + 2-Dehydro-3-deoxy-6-phospho-D-gluconate (R01541, EC 2.7.1.45). Catalysed by 2-dehydro-3-deoxygluconokinase: G6548_01045, G6548_15345.
- Oxaloacetate => Phosphoenolpyruvate. ATP + Oxaloacetate <=> ADP + Phosphoenolpyruvate + CO2 (R00341, EC 4.1.1.49). Catalysed by phosphoenolpyruvate carboxykinase (ATP): G6548_14165.
- D-Ribose 5-phosphate <=> 5-Phospho-alpha-D-ribose 1-diphosphate. ATP + D-Ribose 5-phosphate <=> AMP + 5-Phospho-alpha-D-ribose 1-diphosphate (R01049, EC 2.7.6.1). Catalysed by ribose-phosphate pyrophosphokinase: G6548_13245.
- 2-Oxoglutarate <=> L-Glutamate. L-Glutamate + NADP+ + H2O <=> 2-Oxoglutarate + Ammonia + NADPH + H+ (R00248, EC 1.4.1.3). Catalysed by glutamate dehydrogenase (NAD(P)+): G6548_12270.
- (Z)-But-2-ene-1,2,3-tricarboxylate <=> (2S,3R)-3-Hydroxybutane-1,2,3-tricarboxylate. (2S,3R)-3-Hydroxybutane-1,2,3-tricarboxylate <=> (Z)-But-2-ene-1,2,3-tricarboxylate + H2O (R04425, EC 4.2.1.99). Catalysed by aconitate hydratase A / 2-methylisocitrate dehydratase: acnA.
- (S)-Malate <=> Acetyl-CoA + Glyoxylate. (S)-Malate + CoA <=> Acetyl-CoA + H2O + Glyoxylate (R00472, EC 2.3.3.9). Catalysed by malate synthase: G6548_11395.
- Pyruvate => Acetyl-CoA. Pyruvate + CoA + NAD+ <=> Acetyl-CoA + CO2 + NADH + H+ (R00209, EC 1.2.1.104). Catalysed by pyruvate dehydrogenase E1 component subunit alpha: pdhA (G6548_08240); pyruvate dehydrogenase E1 component subunit beta: G6548_08235; dihydrolipoyl dehydrogenase: lpdA; pyruvate dehydrogenase E2 component (dihydrolipoyllysine-residue acetyltransferase): G6548_08230.
- (S)-3-Hydroxybutanoyl-CoA <=> Acetoacetyl-CoA. (S)-3-Hydroxybutanoyl-CoA + NADP+ <=> Acetoacetyl-CoA + NADPH + H+ (R01976, EC 1.1.1.157). Catalysed by 3-hydroxybutyryl-CoA dehydrogenase: G6548_14125.
- 2-Oxoglutarate => Succinyl-CoA. 2-Oxoglutarate + CoA + NAD+ <=> Succinyl-CoA + CO2 + NADH + H+ (R08549, EC 1.2.1.105). Catalysed by 2-oxoglutarate dehydrogenase E1 component: G6548_04105; dihydrolipoyl dehydrogenase: lpdA; 2-oxoglutarate dehydrogenase E2 component (dihydrolipoamide succinyltransferase): odhB.
- alpha-D-Glucose 6-phosphate <=> beta-D-Fructose 6-phosphate (R02740, EC 5.3.1.9). Catalysed by glucose-6-phosphate isomerase: pgi.
- L-Serine => Ammonia + Pyruvate. L-Serine <=> Pyruvate + Ammonia (R00220, EC 4.3.1.17, 4.3.1.19). Catalysed by L-serine dehydratase: G6548_07210; threonine dehydratase: ilvA (G6548_02175), G6548_12835.
- Formate => CO2. Formate + NAD+ <=> H+ + CO2 + NADH (R00519, EC 1.17.1.9). Catalysed by formate dehydrogenase major subunit: fdhF (G6548_00480), G6548_00725; formate dehydrogenase iron-sulfur subunit: G6548_00730; formate dehydrogenase subunit gamma: G6548_00735; formate dehydrogenase beta subunit: G6548_11825.
- Formaldehyde => Formate. S-Formylglutathione + H2O <=> Formate + Glutathione (R00527, EC 3.1.2.12). Catalysed by S-formylglutathione hydrolase: fghA (G6548_01115).
- Formaldehyde => Formate. S-(Hydroxymethyl)glutathione + NAD+ <=> S-Formylglutathione + NADH + H+ (R06983, EC 1.1.1.284). Catalysed by S-(hydroxymethyl)glutathione dehydrogenase / alcohol dehydrogenase: G6548_05025, G6548_06290, G6548_12860.
- Formamide => Formate + Ammonia. Formamide + H2O <=> Formate + Ammonia (R00524, EC 3.5.1.49). Catalysed by formamidase: G6548_16305.

This pathway is Carbon metabolism - Sulfitobacter pontiacus.
KEGG pathway spot01200
Class: Pathway map

Carbon metabolism is the most basic aspect of life. This map presents an overall view of central carbon metabolism, where the number of carbons is shown for each compound denoted by a circle, excluding a cofactor (CoA, CoM, THF, or THMPT) that is replaced by an asterisk. The map contains carbon utilization pathways of glycolysis (map00010), pentose phosphate pathway (map00030), and citrate cycle (map00020), and six known carbon fixation pathways (map00710 and map00720) as well as some pathways of methane metabolism (map00680). The six carbon fixation pathways are: (1) reductive pentose phosphate cycle (Calvin cycle) in plants and cyanobacteria that perform oxygenic photosynthesis, (2) reductive citrate cycle in photosynthetic green sulfur bacteria and some chemolithoautotrophs, (3) 3-hydroxypropionate bi-cycle in photosynthetic green nonsulfur bacteria, two variants of 4-hydroxybutyrate pathways in Crenarchaeota called (4) hydroxypropionate-hydroxybutyrate cycle and (5) dicarboxylate-hydroxybutyrate cycle, and (6) reductive acetyl-CoA pathway in methanogenic bacteria.

## Modules complete in this genome
- Serine biosynthesis, glycerate-3P => serine (M00020)
- Cysteine biosynthesis, serine => cysteine (M00021)
- Citrate cycle, first carbon oxidation, oxaloacetate => 2-oxoglutarate (M00010)
- Citrate cycle, second carbon oxidation, 2-oxoglutarate => oxaloacetate (M00011)
- Glycolysis, core module involving three-carbon compounds (M00002)
- Pentose phosphate pathway (Pentose phosphate cycle) (M00004)
- PRPP biosynthesis, ribose-5P => PRPP (M00005)
- Pentose phosphate pathway, oxidative phase, glucose-6P => ribulose-5P (M00006)
- Pentose phosphate pathway, non-oxidative phase, fructose-6P => ribose-5P (M00007)
- Entner-Doudoroff pathway, glucose-6P => glyceraldehyde-3P + pyruvate (M00008)
- Citrate cycle (TCA cycle, Krebs cycle) (M00009)
- Ethylmalonyl pathway (M00373)
- Propanoyl-CoA metabolism, propanoyl-CoA => succinyl-CoA (M00741)
- Glycine cleavage system (M00621)
- Pyruvate oxidation, pyruvate => acetyl-CoA (M00307)
- CAM (Crassulacean acid metabolism), light (M00169)
